AGORA2 Helicobacter pylori UM018: Urea cycle
Organism: Helicobacter pylori UM018
5 reactions and 8 genes.
Reactions are grouped by the subsystem they have in other AGORA2 strains.

- L-arginine + H2O → Ornithine + Urea in the cytoplasm. Arginase (EC 3.5.3.1), encoded by WP_024113376.1 or H264_RS0103150.
- L-arginine + Glycine ⇌ guanidinoacetic acid + Ornithine in the cytoplasm. Glycine Amidinotransferase, Cytosolic (EC 2.1.4.1), encoded by H264_RS0102895 or WP_024113341.1.
- H+ + Ornithine → CO2 + Putrescine in the cytoplasm. Ornithine Decarboxylase (EC 4.1.1.17), encoded by WP_024113133.1 or H264_RS0101505.
- S-Adenosylmethioninamine + Putrescine → 5-Methylthioadenosine + H+ + Spermidine in the cytoplasm. Spermidine Synthase (EC 2.5.1.16), encoded by WP_024113615.1 or H264_RS0104810.
- L-Glutamate 5-semialdehyde → 1-Pyrroline-5-carboxylate + H2O + H+ in the cytoplasm. L-Glutamate 5-Semialdehyde Dehydratase (Spontaneous), no gene assigned.

Genes: WP_024113376.1, H264_RS0103150, H264_RS0102895, WP_024113341.1, WP_024113133.1, H264_RS0101505, WP_024113615.1, H264_RS0104810